One subsystem of KBase model GCF_000006945.2, a genome-scale metabolic model of Salmonella enterica subsp. enterica serovar Typhimurium str. LT2: 10 reactions and 7 genes.
The model file names no subsystems; reactions are grouped by the subsystem or pathway that their identifiers have in BiGG, VMH, KEGG or MetaCyc, so a group may be only a fragment of its pathway.

1. LPS heptose kinase I (LPS core synthesis)
   ATP + heptosyl-heptosyl-kdo2-lipidA ⇌ ADP + 4 H+ + phospho-heptosyl-heptosyl-kdo2-lipidA  (cytosol)
   Genes: rfaP [STM3721]

2. heptosyltransferase III (LPS core synthesis)
   ADP-L-glycero-D-manno-heptose + phospho-heptosyl-heptosyl-kdo2-lipidA ⇌ ADP + heptosyl-phospho-heptosyl-heptosyl-kdo2-lipidA  (cytosol)
   Genes: rfaQ [STM3723]

3. LPS heptose kinase II (LPS core synthesis)
   ATP + heptosyl-phospho-heptosyl-heptosyl-kdo2-lipidA ⇌ ADP + H+ + phospho-heptosyl-phospho-heptosyl-heptosyl-kdo2-lipidA  (cytosol)
   Genes: rfaY [STM3716]

4. 3-deoxy-D-manno-octulosonic acid transferase III (LPS core biosynthesis)
   CMP-KDO + phospho-heptosyl-phospho-heptosyl-heptosyl-kdo2-lipidA ⇌ CMP + H+ + kdo-phospho-heptosyl-phospho-heptosyl-heptosyl-kdo2-lipidA  (cytosol)
   Genes: rfaZ [STM3715]

5. rhamnosyltransferase I (LPS core biosynthesis)
   4 H+ + dTDP-rhamnose + kdo-phospho-heptosyl-phospho-heptosyl-heptosyl-kdo2-lipidA → dTDP + inner core oligosaccharide lipid A  (cytosol)

6. glucosyltransferase I (LPS core synthesis)
   UDP-glucose + inner core oligosaccharide lipid A ⇌ UDP + 4 H+ + glucosyl-inner core oligosaccharide lipid A  (cytosol)
   Genes: rfaG [STM3722]

7. galactosyltransferase I (LPS core synthesis)
   UDP-glucose + glucosyl-inner core oligosaccharide lipid A ⇌ UDP + galactosyl-glucosyl-inner core oligosaccharide lipid A  (cytosol)
   Genes: rfaB [STM3719]

8. glucosyltransferase II (LPS core synthesis)
   UDP-glucose + galactosyl-glucosyl-inner core oligosaccharide lipid A → UDP + glucosyl-galactosyl-glucosyl-inner core oligosaccharide lipid A  (cytosol)

9. glucosyltransferase III (LPS core synthesis)
   UDP-glucose + glucosyl-galactosyl-glucosyl-inner core oligosaccharide lipid A → UDP + glucosyl-glucosyl-galactosyl-glucosyl-inner core oligosaccharide lipid A  (cytosol)

10. heptosyltransferase IV (LPS core synthesis)
   ADP-L-glycero-D-manno-heptose + glucosyl-glucosyl-galactosyl-glucosyl-inner core oligosaccharide lipid A ⇌ ADP + core oligosaccharide lipid A  (cytosol)
   Genes: rfaK [STM3714]

Subsystem: Lipopolysaccharide Biosynthesis / Recycling